One carbon pool by folate in Bacillus amyloliquefaciens XH7
Subsystem of Path2Models BMID000000140388, a genome-scale metabolic model of Bacillus amyloliquefaciens XH7. It holds 23 reactions and 18 genes.
The model assigns no subsystems; reactions are grouped by the KEGG pathway of their KEGG reaction, so a group may be only a fragment of its pathway. Arrows are two-way because the pipeline did not curate directions.

1. 5,10-Methylenetetrahydrofolate:dUMP C-methyltransferase (MNXR5095_i), EC 2.1.1.45
   (6R)-5,10-methylenetetrahydrofolate + dUMP <=> dTMP + dihydrofolate(2-)  (intracellular)
   Genes: BAXH7_01400 or BAXH7_01441

2. 5,6,7,8-tetrahydrofolate:NAD+ oxidoreductase (MNXR14705_i), EC 1.5.1.3
   H(+) + NADH(2-) + dihydrofolate(2-) <=> (6S)-5,6,7,8-tetrahydrofolate + NAD(+)  (intracellular)
   Genes: BAXH7_01401 or BAXH7_01442

3. dihydrofolate:NAD+ oxidoreductase (MNXR14999_i), EC 1.5.1.3
   H(+) + NADH(2-) + folate <=> dihydrofolate(2-) + NAD(+)  (intracellular)
   Genes: BAXH7_01401 or BAXH7_01442

4. 5,6,7,8-tetrahydrofolate:NADP+ oxidoreductase (MNXR1561_i), EC 1.5.1.3
   H(+) + dihydrofolate(2-) + NADPH <=> NADP(+) + (6S)-5,6,7,8-tetrahydrofolate  (intracellular)
   Genes: BAXH7_01401 or BAXH7_01442

5. dihydrofolate:NADP+ oxidoreductase (MNXR2269_i), EC 1.5.1.3
   H(+) + NADPH + folate <=> dihydrofolate(2-) + NADP(+)  (intracellular)
   Genes: BAXH7_01401 or BAXH7_01442

6. 5,10-methylenetetrahydrofolate:NADP+ oxidoreductase (MNXR3642_i), EC 1.5.1.5
   (6R)-5,10-methylenetetrahydrofolate + NADP(+) <=> (6R)-5,10-methenyltetrahydrofolate + NADPH  (intracellular)
   Genes: BAXH7_02549

7. R04326 (MNXR15637_i), EC 2.1.2.2
   H2O + N(1)-(5-phospho-D-ribosyl)glycinamide(1-) + (6R)-5,10-methenyltetrahydrofolate <=> 2 H(+) + N(2)-formyl-N(1)-(5-phospho-D-ribosyl)glycinamide(2-) + (6S)-5,6,7,8-tetrahydrofolate  (intracellular)
   Genes: BAXH7_00223 or BAXH7_00637

8. 10-Formyltetrahydrofolate:5'-phosphoribosylglycinamide formyltransferase (MNXR2551_i), EC 2.1.2.2
   H(+) + N(2)-formyl-N(1)-(5-phospho-D-ribosyl)glycinamide(2-) + (6S)-5,6,7,8-tetrahydrofolate <=> 10-formyltetrahydrofolate(2-) + N(1)-(5-phospho-D-ribosyl)glycinamide(1-)  (intracellular)
   Genes: BAXH7_00223 or BAXH7_00637 or BAXH7_00638

9. 10-Formyltetrahydrofolate:5'-phosphoribosyl-5-amino-4-imidazolecarboxamide formyltransferase (MNXR588_i), EC 2.1.2.3
   10-formyltetrahydrofolate(2-) + 5-amino-1-(5-phospho-D-ribosyl)imidazole-4-carboxamide(2-) <=> 5-formamido-1-(5-phospho-D-ribosyl)imidazole-4-carboxamide(2-) + (6S)-5,6,7,8-tetrahydrofolate  (intracellular)
   Genes: BAXH7_00638 or BAXH7_00223 or BAXH7_00637

10. 5,10-Methylenetetrahydrofolate:glycine hydroxymethyltransferase (MNXR2619_i), EC 2.1.2.1
   (6R)-5,10-methylenetetrahydrofolate + H2O + glycine <=> L-serine + (6S)-5,6,7,8-tetrahydrofolate  (intracellular)
   Genes: BAXH7_03826 or BAXH7_02576

11. S-aminomethyldihydrolipoylprotein:(6S)-tetrahydrofolate aminomethyltransferase (ammonia-forming) (MNXR55550_i), EC 2.1.2.10
   NH4(+) + dihydrolipoylprotein + (6R)-5,10-methylenetetrahydrofolate <=> (6S)-5,6,7,8-tetrahydrofolate + S(8)-aminomethyldihydrolipoylprotein  (intracellular)
   Genes: BAXH7_02576 or BAXH7_03826

12. 10-Formyltetrahydrofolate amidohydrolase (MNXR2317_i), EC 3.5.1.10
   H2O + 10-formyltetrahydrofolate(2-) <=> H(+) + formate + (6S)-5,6,7,8-tetrahydrofolate  (intracellular)
   Genes: BAXH7_02165

13. Formate:tetrahydrofolate ligase (ADP-forming) (MNXR2319_i), EC 3.5.4.9, 6.3.4.3
   ATP + formate + (6S)-5,6,7,8-tetrahydrofolate <=> 10-formyltetrahydrofolate(2-) + ADP + phosphate  (intracellular)
   Genes: BAXH7_00223 or BAXH7_00637 or BAXH7_00638

14. 5,10-Methenyltetrahydrofolate 5-hydrolase (decyclizing) (MNXR3641_i), EC 3.5.4.9, 6.3.4.3
   H2O + (6R)-5,10-methenyltetrahydrofolate <=> H(+) + 10-formyltetrahydrofolate(2-)  (intracellular)
   Genes: BAXH7_02549

15. 10-Formyltetrahydrofolate:L-methionyl-tRNA N-formyltransferase (MNXR55425_i), EC 2.1.2.9
   (6S)-5,6,7,8-tetrahydrofolate + N-formylmethionyl-tRNA(fMet) <=> 10-formyltetrahydrofolate(2-) + Met-tRNA(Met)  (intracellular)
   Genes: BAXH7_01888

16. 5,6,7,8-tetrahydrofolate:NAD+ oxidoreductase (MNXR14706_i), EC 1.5.1.3
   2 H(+) + 2 NADH(2-) + folate <=> (6S)-5,6,7,8-tetrahydrofolate + 2 NAD(+)  (intracellular)
   Genes: BAXH7_01401 or BAXH7_01442

17. 5,10-methylenetetrahydrofolate:NAD+ oxidoreductase (MNXR3643_i), EC 1.5.1.15, 1.5.1.5
   (6R)-5,10-methylenetetrahydrofolate + NAD(+) <=> NADH(2-) + (6R)-5,10-methenyltetrahydrofolate  (intracellular)
   Genes: BAXH7_02549

18. 5-Formyltetrahydrofolate cyclo-ligase (ADP-forming) (MNXR55443_i), EC 6.3.3.2
   H(+) + ATP + 5-Formyltetrahydrofolate <=> H(+) + (6R)-5,10-methenyltetrahydrofolate + ADP + phosphate  (intracellular)
   Genes: BAXH7_02610

19. S-Aminomethyldihydrolipoylprotein:(6S)-tetrahydrofolate aminomethyltransferase (ammonia-forming) (MNXR55428_i), EC 2.1.2.10
   H2O + (6R)-5,10-methenyltetrahydrofolate <=> H(+) + 5-Formyltetrahydrofolate  (intracellular)
   Genes: BAXH7_02576

20. 5,6,7,8-tetrahydrofolate:NADP+ oxidoreductase (MNXR14707_i), EC 1.5.1.3
   2 H(+) + 2 NADPH + folate <=> 2 NADP(+) + (6S)-5,6,7,8-tetrahydrofolate  (intracellular)
   Genes: BAXH7_01401 or BAXH7_01442

21. 5-Formiminotetrahydrofolate:L-glutamate N-formiminotransferase (MNXR32839_i), EC 2.1.2.5, 4.3.1.4
   L-glutamate + 5-formimidoyltetrahydrofolate(2-) <=> N-formimidoyl-L-glutamate(1-) + (6S)-5,6,7,8-tetrahydrofolate  (intracellular)
   Genes: BAXH7_04082

22. 5-Methyltetrahydrofolate:L-homocysteine S-methyltransferase (MNXR3495_i), EC 2.1.1.13, 2.1.1.14
   L-methionine zwitterion + (6S)-5,6,7,8-tetrahydrofolate <=> homocysteine zwitterion + 5-methyltetrahydrofolate(2-)  (intracellular)
   Genes: BAXH7_00234 or BAXH7_01074 or BAXH7_02152 or BAXH7_04040

23. 5,10-Methylenetetrahydrofolate:D-alanine 2-hydroxymethyltransferase (MNXR14750_i), EC 2.1.2.7
   D-alanine zwitterion + (6R)-5,10-methylenetetrahydrofolate + H2O <=> 2-methylserine zwitterion + (6S)-5,6,7,8-tetrahydrofolate  (intracellular)
   Genes: BAXH7_02576 or BAXH7_03826